# Cardiolipin Biosynthesis CL(12:0/15:1(11Z)/16:0/25:1(9Z)) (PW006974)

Organism: Saccharomyces cerevisiae S288C
Source: YMDB

## Proteins
Probable 1-acyl-sn-glycerol-3-phosphate acyltransferase (SLC1, YDL052C, P33333); Glycerol-3-phosphate O-acyltransferase 1 (GPT1, YBL011W, P32784); Glycerol-3-phosphate O-acyltransferase 2 (GPT2, YKR067W, P36148); Lysophospholipid acyltransferase (ALE1, YOR175C, Q08548); CDP-diacylglycerol--glycerol-3-phosphate 3-phosphatidyltransferase (PGS1, YCL004W, P25578); Phosphatidate cytidylyltransferase (CDS1, YBR029C, P38221); Cardiolipin synthase (CRD1, YDL142C, Q07560); Lipase 5 (TGL5, YOR081C, Q12043); Lipase 4 (TGL4, YKR089C, P36165); Phosphatidylglycerophosphatase GEP4, mitochondrial (GEP4, YHR100C, P38812); Taz1p (N1NWI7); Cld1p (N1P9W4); Mitochondrial distribution and morphology protein 35 (MDM35, YKL053C-A, O60200); Mitochondrial distribution and morphology protein 10 (MDM10, YAL010C, P18409); Maintenance of mitochondrial morphology protein 1 (MMM1, YLL006W, P41800); Mitochondrial distribution and morphology protein 34 (MDM34, YGL219C, P53083); Phosphatidate cytidylyltransferase, mitochondrial (TAM41, YGR046W, P53230); Protein UPS1, mitochondrial (UPS1, YLR193C, Q05776); Lysophosphatidic acid:oleoyl-CoA acyltransferase 1 (LOA1, YPR139C, Q06508); Mitochondrial distribution and morphology protein 12 (MDM12, YOL009C, Q92328)

## Metabolites
Coenzyme A; Glycerol 3-phosphate; Pyrophosphate; LPA(16:0/0:0); Cytidine triphosphate; Palmityl-CoA; Dihydroxyacetone phosphate; Cytidine monophosphate; NADPH; NADP; hexadec-2-enoyl-CoA; palmitoyl-CoA; hydron; water; phosphate; PA(16:0/16:1(9Z)); CL(12:0/15:1(11Z)/16:0/25:1(9Z)); 1-MLCL(0:0/16:0/16:0/16:0); 2-MLCL(16:0/16:0/16:0/0:0); CDP-DG(12:0/15:1(11Z)); CDP-DG(16:0/25:1(9Z)); PA(12:0/15:1(11Z)); PGP(16:0/16:0); PG(16:0/16:0); Glycerone phosphate

## Reactions of these enzymes among the pathway's metabolites
1. PA(12:0/15:1(11Z)) + Hydrogen Ion + Cytidine triphosphate => Pyrophosphate + CDP-DG(12:0/15:1(11Z)); enzyme: Phosphatidate cytidylyltransferase (CDS1), Phosphatidate cytidylyltransferase, mitochondrial (TAM41)
2. CDP-DG(12:0/15:1(11Z)) + Glycerol 3-phosphate => PGP(16:0/16:0) + Hydrogen Ion + Cytidine monophosphate; enzyme: CDP-diacylglycerol--glycerol-3-phosphate 3-phosphatidyltransferase (PGS1)
3. PGP(16:0/16:0) + water => phosphate + PG(16:0/16:0); enzyme: Phosphatidylglycerophosphatase GEP4, mitochondrial (GEP4)
4. PG(16:0/16:0) + CDP-DG(16:0/25:1(9Z)) => Cytidine monophosphate + Hydrogen Ion + CL(12:0/15:1(11Z)/16:0/25:1(9Z)); enzyme: Cardiolipin synthase (CRD1)
5. CL(12:0/15:1(11Z)/16:0/25:1(9Z)) => 1-MLCL(0:0/16:0/16:0/16:0); enzyme: Cld1p (N1P9W4)
6. 2-MLCL(16:0/16:0/16:0/0:0) => CL(12:0/15:1(11Z)/16:0/25:1(9Z)); enzyme: Taz1p (N1NWI7)